Metabolism of other amino acids in Homo sapiens
Subsystem of ecModel_batch (SysBioChalmers/EnzymeConstrained_humanModels), a genome-scale metabolic model of Homo sapiens. It holds 22 reactions and 7 genes.

- ATP + H+ + selenate => pmet_HMR_7128 in the cytosol. (arm), encoded by PAPSS1 or PAPSS2.
- 6.3131e-05 prot_O43252 [extracellular] + pmet_HMR_7128 [cytosol] => adenylylselenate [cytosol] + PPi [cytosol]. (No1), encoded by PAPSS1.
- adenylylselenate + ATP => pmet_HMR_7129 in the cytosol. (arm), encoded by PAPSS1 or PAPSS2.
- 6.3131e-05 prot_O43252 [extracellular] + pmet_HMR_7129 [cytosol] => 3-phosphoadenylylselenate [cytosol] + ADP [cytosol] + H+ [cytosol]. (No1), encoded by PAPSS1.
- 3-phosphoadenylylselenate + NADPH => H+ + NADP+ + PAP + selenite in the cytosol. HMR_7130, no gene assigned.
- 4 H+ + 3 NADPH + selenite => pmet_HMR_7131 in the cytosol. (arm), encoded by TXNRD2 or TXNRD3 or TXNRD1.
- 2.5025e-05 prot_Q9NNW7 [extracellular] + pmet_HMR_7131 [cytosol] => 3 H2O [cytosol] + 3 NADP+ [cytosol] + selenide [cytosol]. (No1), encoded by TXNRD2.
- alanine [cytosol] + H+ [cytosol] + pyridoxal-phosphate [cytosol] + selenide [cytosol] + 6.0386e-06 prot_Q96I15 [extracellular] => pyridoxine-phosphate [cytosol] + selenocysteine [cytosol]. (No1), encoded by SCLY.
- pyridoxine-phosphate [cytosol] + selenocysteine [cytosol] + 6.0386e-06 prot_Q96I15 [extracellular] => alanine [cytosol] + H+ [cytosol] + pyridoxal-phosphate [cytosol] + selenide [cytosol]. (reversible) (No1), encoded by SCLY.
- 3 H2O + 3 NADP+ + selenide => pmet_HMR_7131_REV in the cytosol. (reversible) (arm), encoded by TXNRD2 or TXNRD3 or TXNRD1.
- 5.9647e-06 prot_Q9NNW7 [extracellular] + pmet_HMR_7131_REV [cytosol] => 4 H+ [cytosol] + 3 NADPH [cytosol] + selenite [cytosol]. (reversible) (No1), encoded by TXNRD2.
- 5.9647e-06 prot_Q86VQ6 [extracellular] + pmet_HMR_7131_REV [cytosol] => 4 H+ [cytosol] + 3 NADPH [cytosol] + selenite [cytosol]. (reversible) (No2), encoded by TXNRD3.
- 5.9647e-06 prot_Q16881 [extracellular] + pmet_HMR_7131_REV [cytosol] => 4 H+ [cytosol] + 3 NADPH [cytosol] + selenite [cytosol]. (reversible) (No3), encoded by TXNRD1.
- SAM + selenocysteine => H+ + SAH + se-methyl-L-selenocysteine in the cytosol. (reversible) (EC 2.1.1.9), no gene assigned.
- H+ + SAH + se-methyl-L-selenocysteine => SAM + selenocysteine in the cytosol. HMR_7140 (EC 2.1.1.9), no gene assigned.
- H2O [cytosol] + se-methyl-L-selenocysteine [cytosol] + 6.0386e-06 prot_Q96I15 [extracellular] => H+ [cytosol] + methaneselenol [cytosol] + NH3 [cytosol] + pyruvate [cytosol]. (No1), encoded by SCLY.
- 2-oxobutyrate [cytosol] + H+ [cytosol] + methaneselenol [cytosol] + NH3 [cytosol] + 3.7037e-05 prot_P32929 [extracellular] => H2O [cytosol] + selenomethionine [cytosol]. (reversible) (No1), encoded by CTH.
- H2O [cytosol] + selenomethionine [cytosol] + 3.7037e-05 prot_P32929 [extracellular] => 2-oxobutyrate [cytosol] + H+ [cytosol] + methaneselenol [cytosol] + NH3 [cytosol]. (No1), encoded by CTH.
- 2.5025e-05 prot_Q86VQ6 [extracellular] + pmet_HMR_7131 [cytosol] => 3 H2O [cytosol] + 3 NADP+ [cytosol] + selenide [cytosol]. (No2), encoded by TXNRD3.
- 2.5025e-05 prot_Q16881 [extracellular] + pmet_HMR_7131 [cytosol] => 3 H2O [cytosol] + 3 NADP+ [cytosol] + selenide [cytosol]. (No3), encoded by TXNRD1.
- 6.3131e-05 prot_O95340 [extracellular] + pmet_HMR_7129 [cytosol] => 3-phosphoadenylylselenate [cytosol] + ADP [cytosol] + H+ [cytosol]. (No2), encoded by PAPSS2.
- 6.3131e-05 prot_O95340 [extracellular] + pmet_HMR_7128 [cytosol] => adenylylselenate [cytosol] + PPi [cytosol]. (No2), encoded by PAPSS2.